Lipids in an organism or community that the file does not name
Subsystem of NT5068 (franciscozorrilla/melanie_screen_GEMs), a genome-scale metabolic model of an organism or community that the file does not name. It holds 8 reactions and 8 genes.
The model file names no subsystems; reactions are grouped by the subsystem or pathway that their identifiers have in BiGG, VMH, KEGG or MetaCyc, so a group may be only a fragment of its pathway.

1. Acetyl CoA C acyltransferase  decanoyl CoA, EC 2.3.1.16
   Acetyl-CoA + Decanoyl CoA <=> 3-Oxododecanoyl-CoA + CoA  (cytosol)

2. Acetyl CoA C acyltransferase  dodecanoyl CoA
   Acetyl-CoA + Dodecanoyl CoA n C120CoA <=> 3-Oxotetradecanoyl-CoA + CoA  (cytosol)

3. Acyl CoA dehydrogenase  2 methylbutnoyl CoA, EC 1.3.99.2
   O2 + 2 2-Methylbutanoyl-CoA => 2 H2O + 2 Trans-2-Methylbut-2-enoyl-CoA  (cytosol)

4. Acyl CoA dehydrogenase  decanoyl CoA, EC 1.1.1, 1.3.99.3
   NAD+ + Decanoyl CoA <=> Trans-Dec-2-enoyl-CoA + H+ + NADH  (cytosol)
   Genes: NZ_CP019962_1_2912 or NZ_CP019962_1_924

5. Acyl CoA dehydrogenase  dodecanoyl CoA
   NAD+ + Dodecanoyl CoA n C120CoA <=> H+ + NADH + Trans Dodec 2 enoyl CoA  (cytosol)
   Genes: NZ_CP019962_1_2912 or NZ_CP019962_1_924

6. B-ketoacyl synthetase (n-C14:0), EC 2.3.1.41
   Acetyl-CoA + 17 H+ + 6 Malonyl-CoA + 12 NADPH => 6 CO2 + 7 CoA + 5 H2O + 12 NADP+ + Tetradecanoate (n-C14:0)  (cytosol)
   Genes: (NZ_CP019962_1_2994 and NZ_CP019962_1_2997 and NZ_CP019962_1_2998 and NZ_CP019962_1_2999) or (NZ_CP019962_1_2997 and NZ_CP019962_1_2998 and NZ_CP019962_1_2999 and NZ_CP019962_1_3000)

7. Diacylglycerol kinase
   ATP + 0.01 1 2 diacylglycerol => ADP + H+ + 0.01 1 2 diacyl sn glycerol 3 phosphate  (cytosol)
   Genes: NZ_CP019962_1_4072

8. Phosphatidic acid phosphatase
   H2O + 0.01 1 2 diacyl sn glycerol 3 phosphate => Phosphate + 0.01 1 2 diacylglycerol  (cytosol)

Genes: NZ_CP019962_1_2912, NZ_CP019962_1_924, NZ_CP019962_1_4072, NZ_CP019962_1_2994, NZ_CP019962_1_2997, NZ_CP019962_1_2998, NZ_CP019962_1_2999, NZ_CP019962_1_3000